# Metabolic pathways - Escherichia coli O127:H6 E2348/69 (EPEC) (part 6 of 9)
KEGG pathway ecg01100
Organism: Escherichia coli O127:H6 E2348/69 (EPEC) (Prokaryotes > Bacteria > Enterobacteria > Escherichia)
Derived from the reference map by orthology, which does not show that the pathway is active here.

[Further reactions]
* 5-Hydroxyisourate <=> 5-Hydroxy-2-oxo-4-ureido-2,5-dihydro-1H-imidazole-5-carboxylate. 5-Hydroxyisourate + H2O <=> 5-Hydroxy-2-oxo-4-ureido-2,5-dihydro-1H-imidazole-5-carboxylate (R06601, EC 3.5.2.17). Catalysed by 5-hydroxyisourate hydrolase: yedX (E2348C_2081).
* (S)-Allantoin <=> Allantoate. (S)-Allantoin + H2O <=> Allantoate (R02425, EC 3.5.2.5). Catalysed by allantoinase: allB (E2348C_0445).
* L-Threonine <=> 2-Oxobutanoate. L-Threonine <=> 2-Oxobutanoate + Ammonia (R00996, EC 4.3.1.19). Catalysed by threonine dehydratase: tdcB (E2348C_3407), ilvA (E2348C_4074).
* 7,8-Dihydroneopterin 3'-triphosphate <=> 6-Pyruvoyltetrahydropterin. 7,8-Dihydroneopterin 3'-triphosphate <=> 6-Pyruvoyltetrahydropterin + Triphosphate (R04286, EC 4.2.3.12). Catalysed by 6-pyruvoyltetrahydropterin/6-carboxytetrahydropterin synthase: sscR.
* N-Acetyl-D-mannosamine <=> N-Acetyl-D-mannosamine 6-phosphate. ATP + N-Acetyl-D-mannosamine <=> ADP + N-Acetyl-D-mannosamine 6-phosphate (R02705, EC 2.7.1.60). Catalysed by N-acylmannosamine kinase: nanK (E2348C_3494).
* Ammonia <=> L-Glutamine. ATP + L-Glutamate + Ammonia <=> ADP + Orthophosphate + L-Glutamine (R00253, EC 6.3.1.2). Catalysed by glutamine synthetase: glnA (E2348C_4176).
* (2R)-3-Sulfolactate <=> 3-Sulfopyruvate. (2R)-3-Sulfolactate + NAD+ <=> 3-Sulfopyruvate + NADH + H+ (R07136, EC 1.1.1.37). Catalysed by malate dehydrogenase: mdh.
* O-Phospho-L-homoserine <=> L-Threonine. O-Phospho-L-homoserine + H2O <=> L-Threonine + Orthophosphate (R01466, EC 4.2.3.1). Catalysed by threonine synthase: thrC (E2348C_0004).
* Reduced FMN <=> FMN. Reduced FMN + NAD+ <=> FMN + NADH + H+ (R05705, EC 1.5.1.41). Catalysed by NAD(P)H-flavin reductase: fre (E2348C_4156).
* 1-Dephospho-KDO2-lipid A <=> 1-PEtN-KDO2-lipid A. Phosphatidylethanolamine + 1-Dephospho-KDO2-lipid A <=> Diacylglycerol + 1-PEtN-KDO2-lipid A (R12202, EC 2.7.8.43). Catalysed by lipid A ethanolaminephosphotransferase: eptA (E2348C_4442).
* 4'-Dephosphorylated 1-PEtN-KDO-lipid A <=> H. pylori KDO-lipid A. 4'-Dephosphorylated 1-PEtN-KDO-lipid A + H2O <=> H. pylori KDO-lipid A + (R)-3-(Tetradecanoyloxy)hexadecanoic acid (R12204, EC 3.1.1.-). Catalysed by lipid A 3-O-deacylase: E2348C_0684.
* L-Serine <=> Pyruvate. L-Serine <=> Pyruvate + Ammonia (R00220, EC 4.3.1.17, 4.3.1.19). Catalysed by L-serine dehydratase: sdaA (E2348C_1937), sdaB (E2348C_3064), tdcG (E2348C_3402); threonine dehydratase: tdcB, ilvA.
* 8-Amino-7-(carboxyamino)nonanoate <=> Dethiobiotin. 8-Amino-7-(carboxyamino)nonanoate + ATP <=> Dethiobiotin + ADP + Orthophosphate (R12934, EC 6.3.3.3). Catalysed by dethiobiotin synthetase: bioD, ynfK.
* Decaprenol phosphate + UDP-N-acetyl-D-glucosamine <=> GlcNAc-pyrophosphoryldecaprenol. UDP-N-acetyl-D-glucosamine + Decaprenol phosphate <=> UMP + GlcNAc-pyrophosphoryldecaprenol (R12075, EC 2.7.8.35). Catalysed by UDP-GlcNAc:undecaprenyl-phosphate/decaprenyl-phosphate GlcNAc-1-phosphate transferase: rfe (E2348C_4085).
* S-Adenosyl-L-methionine <=> S-Adenosyl-L-homocysteine. S-Adenosyl-L-methionine + DNA cytosine <=> S-Adenosyl-L-homocysteine + 5-Methylcytosine in DNA (R04858, EC 2.1.1.37). Catalysed by DNA (cytosine-5)-methyltransferase 1: dcm (E2348C_2074).
* 1D-myo-Inositol 3-phosphate <=> myo-Inositol. 1D-myo-Inositol 3-phosphate + H2O <=> myo-Inositol + Orthophosphate (R01187, EC 3.1.3.25). Catalysed by myo-inositol-1(or 4)-monophosphatase: suhB (E2348C_2816).
* D-arabino-Hex-3-ulose 6-phosphate <=> D-Fructose 6-phosphate (R05339, EC 5.3.1.27). Catalysed by 6-phospho-3-hexuloisomerase: E2348C_4131.
* 6-Phospho-D-gluconate <=> 2-Dehydro-3-deoxy-6-phospho-D-gluconate. 6-Phospho-D-gluconate <=> 2-Dehydro-3-deoxy-6-phospho-D-gluconate + H2O (R02036, EC 4.2.1.12). Catalysed by phosphogluconate dehydratase: edd (E2348C_1976).
* (S)-Malate <=> Pyruvate + CO2. (S)-Malate + NADP+ <=> Pyruvate + CO2 + NADPH + H+ (R00216, EC 1.1.1.40). Catalysed by malate dehydrogenase (oxaloacetate-decarboxylating)(NADP+): maeB (E2348C_2697).
* sn-Glycerol 3-phosphate <=> 1-Acyl-sn-glycerol 3-phosphate. sn-Glycerol 3-phosphate + Acyl-CoA <=> 1-Acyl-sn-glycerol 3-phosphate + CoA (R00851, EC 2.3.1.15). Catalysed by glycerol-3-phosphate O-acyltransferase: plsB (E2348C_4356).
* 1-Acyl-sn-glycerol 3-phosphate <=> Phosphatidate. Phosphatidate + CoA <=> 1-Acyl-sn-glycerol 3-phosphate + Acyl-CoA (R02241, EC 2.3.1.51). Catalysed by 1-acyl-sn-glycerol-3-phosphate acyltransferase: plsC (E2348C_3310).
* (S)-1-Pyrroline-5-carboxylate <=> L-Proline. L-Proline + NAD+ <=> (S)-1-Pyrroline-5-carboxylate + NADH + H+ (R01248, EC 1.5.1.2). Catalysed by pyrroline-5-carboxylate reductase: proC.
* 1,6-Anhydro-N-acetyl-beta-muramate <=> N-Acetylmuramic acid 6-phosphate. ATP + 1,6-Anhydro-N-acetyl-beta-muramate + H2O <=> ADP + N-Acetylmuramic acid 6-phosphate (R12755, EC 2.7.1.170). Catalysed by anhydro-N-acetylmuramic acid kinase: anmK (E2348C_1727).
* Prephenate <=> L-Arogenate. Oxaloacetate + L-Arogenate <=> L-Aspartate + Prephenate (R01731, EC 2.6.1.57). Catalysed by aromatic-amino-acid transaminase: tyrB.
* alpha-D-Glucose 6-phosphate <=> D-Glucose 1-phosphate. D-Glucose 1-phosphate <=> alpha-D-Glucose 6-phosphate (R00959, EC 5.4.2.2). Catalysed by phosphoglucomutase: pgm.
* Pectin <=> Pectate. Pectin + n H2O <=> n Methanol + Pectate (R02362, EC 3.1.1.11). Catalysed by pectinesterase: ybhC (E2348C_0649).
* L-Ornithine <=> D-Ornithine (R00672, EC 5.1.1.10). Catalysed by amino-acid racemase: ygeA.
* L-Arogenate <=> L-Phenylalanine. L-Arogenate <=> L-Phenylalanine + H2O + CO2 (R00691, EC 4.2.1.51). Catalysed by chorismate mutase / prephenate dehydratase: pheA.
* N-Acetyl-D-glucosamine <=> N-Acetyl-D-glucosamine 6-phosphate. ATP + N-Acetyl-D-glucosamine <=> ADP + N-Acetyl-D-glucosamine 6-phosphate (R01201, EC 2.7.1.59). Catalysed by N-acetylglucosamine kinase: nagK (E2348C_1211).
* L-Ornithine <=> Putrescine. L-Ornithine <=> Putrescine + CO2 (R00670, EC 4.1.1.17). Catalysed by ornithine decarboxylase: speF (E2348C_0582), speC (E2348C_3218).
* Hexadecanoic acid <=> Palmitoyl-CoA. ATP + Hexadecanoic acid + CoA <=> AMP + Palmitoyl-CoA + Diphosphate (R01280, EC 6.2.1.3). Catalysed by long-chain-fatty-acid---CoA ligase: fadD (E2348C_1928).
* Ubiquinone + NADH + H+ => Ubiquinol + NAD+. Ubiquinone + NADH + H+ + 4 H+ <=> Ubiquinol + NAD+ + 4 H+ (R11945, EC 7.1.1.2). Catalysed by NADH-quinone oxidoreductase subunit A: nuoA (E2348C_2428); NADH-quinone oxidoreductase subunit B: nuoB (E2348C_2427); NADH-quinone oxidoreductase subunit E: nuoE (E2348C_2425); NADH-quinone oxidoreductase subunit F: nuoF (E2348C_2424); NADH-quinone oxidoreductase subunit G: nuoG (E2348C_2423); NADH-quinone oxidoreductase subunit H: nuoH (E2348C_2422); NADH-quinone oxidoreductase subunit I: nuoI (E2348C_2421); NADH-quinone oxidoreductase subunit J: nuoJ (E2348C_2420); NADH-quinone oxidoreductase subunit K: nuoK (E2348C_2419); NADH-quinone oxidoreductase subunit L: nuoL (E2348C_2418); NADH-quinone oxidoreductase subunit M: nuoM (E2348C_2417); NADH-quinone oxidoreductase subunit N: nuoN (E2348C_2416); NADH-quinone oxidoreductase subunit C/D: nuoC (E2348C_2426).
* D-Ribose 5-phosphate <=> 5-Phospho-alpha-D-ribose 1-diphosphate. ATP + D-Ribose 5-phosphate <=> AMP + 5-Phospho-alpha-D-ribose 1-diphosphate (R01049, EC 2.7.6.1). Catalysed by ribose-phosphate pyrophosphokinase: prs (E2348C_1330).
* 2-Oxoadipate <=> Glutaryl-CoA. 2-Oxoadipate + CoA + NAD+ <=> Glutaryl-CoA + CO2 + NADH + H+ (R01933, EC 1.2.1.-). Catalysed by dihydrolipoyl dehydrogenase: lpd, E2348C_4372; 2-oxoglutarate dehydrogenase E2 component (dihydrolipoamide succinyltransferase): sucB, E2348C_4371.
* Malonyl-[acyl-carrier protein] + Hexadecanoyl-[acp] <=> 3-Oxostearoyl-[acp]. Hexadecanoyl-[acp] + Malonyl-[acyl-carrier protein] <=> 3-Oxostearoyl-[acp] + Acyl-carrier protein + CO2 (R07762, EC 2.3.1.179, 2.3.1.41). Catalysed by 3-oxoacyl-[acyl-carrier-protein] synthase I: fabB; 3-oxoacyl-[acyl-carrier-protein] synthase II: fabF.
* 3-Oxostearoyl-[acp] <=> (3R)-3-Hydroxyoctadecanoyl-[acyl-carrier protein]. 3-Oxostearoyl-[acp] + NADPH + H+ <=> (3R)-3-Hydroxyoctadecanoyl-[acyl-carrier protein] + NADP+ (R07763, EC 1.1.1.100). Catalysed by 3-oxoacyl-[acyl-carrier protein] reductase: fabG.
* (3R)-3-Hydroxyoctadecanoyl-[acyl-carrier protein] <=> (2E)-Octadecenoyl-[acp]. (3R)-3-Hydroxyoctadecanoyl-[acyl-carrier protein] <=> (2E)-Octadecenoyl-[acp] + H2O (R07764, EC 2.3.1.-, 4.2.1.-). Catalysed by 3-hydroxyacyl-[acyl-carrier-protein] dehydratase: fabZ.
* (2E)-Octadecenoyl-[acp] <=> Octadecanoyl-[acyl-carrier protein]. (2E)-Octadecenoyl-[acp] + NADH + H+ <=> Octadecanoyl-[acyl-carrier protein] + NAD+ (R07765, EC 1.3.1.9). Catalysed by enoyl-[acyl-carrier protein] reductase I: fabI.
* Octanoic acid <=> [Lipoyl-carrier protein E2]-N6-octanoyl-L-lysine. ATP + Octanoic acid + Lipoyl-carrier protein E2 <=> [Lipoyl-carrier protein E2]-N6-octanoyl-L-lysine + AMP + Diphosphate (R12429, EC 6.3.1.20). Catalysed by lipoate---protein ligase: lplA (E2348C_4684).
* Retinol <=> Retinal. Retinol + NAD+ <=> Retinal + NADH + H+ (R02124, EC 1.1.1.1). Catalysed by S-(hydroxymethyl)glutathione dehydrogenase / alcohol dehydrogenase: frmA (E2348C_0303); alcohol dehydrogenase, propanol-preferring: adhP (E2348C_1612).
* CoA <=> Acyl-carrier protein. CoA + Apo-[acyl-carrier protein] <=> Adenosine 3',5'-bisphosphate + Acyl-carrier protein (R01625, EC 2.7.8.7, 2.7.8.-). Catalysed by holo-[acyl-carrier protein] synthase: acpS (E2348C_2840); enterobactin synthetase component D / holo-[acyl-carrier protein] synthase: entD (E2348C_0484); 4'-phosphopantetheinyl transferase: acpT (E2348C_3716).
* Acyl-carrier protein <=> Pantetheine 4'-phosphate. Acyl-carrier protein + H2O <=> Pantetheine 4'-phosphate + Apo-[acyl-carrier protein] (R01623, EC 3.1.4.14). Catalysed by acyl carrier protein phosphodiesterase: acpH (E2348C_0339).
* Pantetheine 4'-phosphate <=> Dephospho-CoA. Dephospho-CoA + H2O <=> Pantetheine 4'-phosphate + AMP (R03036, EC 3.6.1.9). Catalysed by nucleoside triphosphate diphosphatase: mazG (E2348C_3048).
* Butanoyl-CoA <=> Acetoacetyl-CoA. Butanoyl-CoA + Acetoacetate <=> Butanoic acid + Acetoacetyl-CoA (R01365, EC 2.8.3.9). Catalysed by acetate CoA/acetoacetate CoA-transferase alpha subunit: atoD (E2348C_2366); acetate CoA/acetoacetate CoA-transferase beta subunit: atoA (E2348C_2367).
* Acetoacetyl-CoA <=> Acetoacetate. Acetoacetyl-CoA + Acetate <=> Acetoacetate + Acetyl-CoA (R01359, EC 2.8.3.8). Catalysed by acetate CoA/acetoacetate CoA-transferase alpha subunit: atoD; acetate CoA/acetoacetate CoA-transferase beta subunit: atoA; acetate CoA-transferase: ydiF (E2348C_1779).
* (S)-3-Hydroxybutanoyl-CoA <=> (R)-3-Hydroxybutanoyl-CoA (R03276, EC 5.1.2.3). Catalysed by 3-hydroxyacyl-CoA dehydrogenase / enoyl-CoA hydratase / 3-hydroxybutyryl-CoA epimerase: fadJ; 3-hydroxyacyl-CoA dehydrogenase / enoyl-CoA hydratase / 3-hydroxybutyryl-CoA epimerase / enoyl-CoA isomerase: fadB.
* 3-Oxopropanoate <=> beta-Alanine. beta-Alanine + 2-Oxoglutarate <=> 3-Oxopropanoate + L-Glutamate (R00908, EC 2.6.1.19). Catalysed by 4-aminobutyrate aminotransferase / (S)-3-amino-2-methylpropionate transaminase / 5-aminovalerate transaminase: gabT.
* Propanoyl-CoA <=> Propanoyl phosphate. Propanoyl-CoA + Orthophosphate <=> Propanoyl phosphate + CoA (R00921, EC 2.3.1.222, 2.3.1.8). Catalysed by phosphate acetyltransferase: pta; phosphate propanoyltransferase: pduL (E2348C_2139).
* Propanoyl-CoA <=> 2-Methylacetoacetyl-CoA. Propanoyl-CoA + Acetyl-CoA <=> CoA + 2-Methylacetoacetyl-CoA (R00927, EC 2.3.1.16). Catalysed by acetyl-CoA acyltransferase: fadI, fadA.
* 2,5-Dichloro-4-oxohex-2-enedioate <=> 2,5-Dichloro-carboxymethylenebut-2-en-4-olide. 2,5-Dichloro-carboxymethylenebut-2-en-4-olide + H2O <=> 2,5-Dichloro-4-oxohex-2-enedioate (R06835, EC 3.1.1.45). Catalysed by carboxymethylenebutenolidase: yghX (E2348C_3286), ysgA (E2348C_4144).
* Fumarate <=> L-Aspartate. L-Aspartate <=> Fumarate + Ammonia (R00490, EC 4.3.1.1). Catalysed by aspartate ammonia-lyase: aspA (E2348C_4465).
* L-Glutamate <=> L-Glutamine. L-Glutamine + H2O <=> L-Glutamate + Ammonia (R00256, EC 3.5.1.2, 6.3.5.5). Catalysed by glutaminase: ybaS (E2348C_0420), yneH (E2348C_1645); carbamoyl-phosphate synthase large subunit: carB; carbamoyl-phosphate synthase small subunit: carA.
* 2-Oxoglutaramate <=> 2-Oxoglutarate. 2-Oxoglutaramate + H2O <=> 2-Oxoglutarate + Ammonia (R00269, EC 3.5.1.3). Catalysed by omega-amidase: yafV (E2348C_0216).
* L-Glutamate <=> D-Glutamate (R00260, EC 5.1.1.3). Catalysed by glutamate racemase: murI (E2348C_4283), E2348_P1_097.
* 2-Oxoglutarate <=> L-Glutamate. 2 L-Glutamate + NADP+ <=> L-Glutamine + 2-Oxoglutarate + NADPH + H+ (R00114, EC 1.4.1.13). Catalysed by glutamate synthase (NADPH) large chain: gltB; glutamate synthase (NADPH) small chain: gltD.
* L-Glutamate <=> (S)-1-Pyrroline-5-carboxylate. (S)-1-Pyrroline-5-carboxylate + NAD+ + 2 H2O <=> L-Glutamate + NADH + H+ (R00707, EC 1.2.1.88). Catalysed by RHH-type transcriptional regulator, proline utilization regulon repressor / proline dehydrogenase / delta 1-pyrroline-5-carboxylate dehydrogenase: putA.
* Glyoxylate <=> 2-Hydroxy-3-oxopropanoate. 2 Glyoxylate <=> 2-Hydroxy-3-oxopropanoate + CO2 (R00013, EC 4.1.1.47). Catalysed by tartronate-semialdehyde synthase: gcl (E2348C_0441).
* 2-Hydroxy-3-oxopropanoate <=> 2-Dehydro-3-deoxy-D-glucarate. 2-Hydroxy-3-oxopropanoate + Pyruvate <=> 2-Dehydro-3-deoxy-D-glucarate (R03277, EC 4.1.2.20). Catalysed by 2-dehydro-3-deoxyglucarate aldolase: garL (E2348C_3412).
* Glyoxylate <=> Glycolate. Glycolate + NADP+ <=> Glyoxylate + NADPH + H+ (R00465, EC 1.1.1.79). Catalysed by glyoxylate/hydroxypyruvate/2-ketogluconate reductase: ghrB; glyoxylate/hydroxypyruvate reductase: ghrA.
* (4R)-4-Hydroxy-2-oxoglutarate <=> L-erythro-4-Hydroxyglutamate. L-erythro-4-Hydroxyglutamate + 2-Oxoglutarate <=> (4R)-4-Hydroxy-2-oxoglutarate + L-Glutamate (R05052, EC 2.6.1.1). Catalysed by aspartate aminotransferase: aspC.
* L-erythro-4-Hydroxyglutamate <=> L-1-Pyrroline-3-hydroxy-5-carboxylate. L-1-Pyrroline-3-hydroxy-5-carboxylate + NAD+ + 2 H2O <=> L-erythro-4-Hydroxyglutamate + NADH + H+ (R04444, EC 1.2.1.88). Catalysed by RHH-type transcriptional regulator, proline utilization regulon repressor / proline dehydrogenase / delta 1-pyrroline-5-carboxylate dehydrogenase: putA.
* L-erythro-4-Hydroxyglutamate <=> L-1-Pyrroline-3-hydroxy-5-carboxylate. L-1-Pyrroline-3-hydroxy-5-carboxylate + NADP+ + 2 H2O <=> L-erythro-4-Hydroxyglutamate + NADPH + H+ (R04445, EC 1.2.1.88). Catalysed by RHH-type transcriptional regulator, proline utilization regulon repressor / proline dehydrogenase / delta 1-pyrroline-5-carboxylate dehydrogenase: putA.
* L-erythro-4-Hydroxyglutamate <=> L-4-Hydroxyglutamate semialdehyde. L-erythro-4-Hydroxyglutamate + NADH + H+ <=> L-4-Hydroxyglutamate semialdehyde + NAD+ + H2O (R05051, EC 1.2.1.88). Catalysed by RHH-type transcriptional regulator, proline utilization regulon repressor / proline dehydrogenase / delta 1-pyrroline-5-carboxylate dehydrogenase: putA.
* Glyoxylate <=> Glycolate. Glycolate + Acceptor <=> Glyoxylate + Reduced acceptor (R00476, EC 1.1.99.14). Catalysed by glycolate dehydrogenase FAD-linked subunit: glcD; glycolate dehydrogenase FAD-binding subunit: glcE; glycolate dehydrogenase iron-sulfur subunit: glcF.
* Glycolaldehyde <=> Glycolate. Glycolaldehyde + NAD+ + H2O <=> Glycolate + NADH + H+ (R01333, EC 1.2.1.21). Catalysed by lactaldehyde dehydrogenase / glycolaldehyde dehydrogenase: aldA (E2348C_1553).
* Pyridoxine <=> Pyridoxine phosphate. ATP + Pyridoxine <=> ADP + Pyridoxine phosphate (R01909, EC 2.7.1.35). Catalysed by pyridoxine kinase: pdxY (E2348C_1723), pdxK (E2348C_2604).
* Hydroxypyruvate <=> 2-Hydroxy-3-oxopropanoate (R01394, EC 5.3.1.22). Catalysed by hydroxypyruvate isomerase: hyi (E2348C_0442).
* Glycine <=> L-2-Amino-3-oxobutanoic acid. Acetyl-CoA + Glycine <=> CoA + L-2-Amino-3-oxobutanoic acid (R00371, EC 2.3.1.29). Catalysed by glycine C-acetyltransferase: kbl (E2348C_3866).
* Glycine <=> L-Threonine. L-Threonine <=> Glycine + Acetaldehyde (R00751, EC 4.1.2.48). Catalysed by threonine aldolase: ltaE (E2348C_0867).
* L-Threonine <=> L-2-Amino-3-oxobutanoic acid. L-Threonine + NAD+ <=> L-2-Amino-3-oxobutanoic acid + NADH + H+ (R01465, EC 1.1.1.103). Catalysed by threonine 3-dehydrogenase: tdh (E2348C_3865).
* Ammonia <=> Hydroxylamine. Ammonia + NAD+ + H2O <=> Hydroxylamine + NADH + H+ (R00143, EC 1.7.99.1). Catalysed by hydroxylamine reductase: hcp (E2348C_0870).
* Ammonia <=> Carbamoyl phosphate. ATP + Ammonia + HCO3- <=> ADP + Carbamoyl phosphate + H2O (R00150, EC 2.7.2.2). Catalysed by carbamate kinase: yahI (E2348C_0285), ybcF (E2348C_0454), yqeA (E2348C_3126), E2348C_4138.
* Carbamoyl phosphate + Oxamate <=> Oxalureate. Carbamoyl phosphate + Oxamate <=> Orthophosphate + Oxalureate (R02937, EC 2.1.3.5). Catalysed by oxamate carbamoyltransferase subunit AllF: fdrA (E2348C_0451), E2348C_4141.
* Pyruvate <=> (S)-Lactate. (S)-Lactate + 2 Ferricytochrome c <=> Pyruvate + 2 Ferrocytochrome c + 2 H+ (R00196, EC 1.1.2.3). Catalysed by L-lactate dehydrogenase (cytochrome): lldD (E2348C_3854).
* Acetate <=> Acetyl adenylate. ATP + Acetate <=> Diphosphate + Acetyl adenylate (R00316, EC 6.2.1.1). Catalysed by acetyl-CoA synthetase: acs.
* Acetyl adenylate <=> Acetyl-CoA. Acetyl adenylate + CoA <=> AMP + Acetyl-CoA (R00236, EC 6.2.1.1). Catalysed by acetyl-CoA synthetase: acs.
* Acetaldehyde <=> Acetate. Acetaldehyde + NADP+ + H2O <=> Acetate + NADPH + H+ (R00711, EC 1.2.1.-). Catalysed by aldehyde dehydrogenase: aldB (E2348C_3837).
* Methylphosphonate <=> alpha-D-Ribose 1-methylphosphonate 5-triphosphate. ATP + Methylphosphonate <=> alpha-D-Ribose 1-methylphosphonate 5-triphosphate + Adenine (R10185, EC 2.7.8.37). Catalysed by alpha-D-ribose 1-methylphosphonate 5-triphosphate synthase subunit PhnL: phnL (E2348C_4425); alpha-D-ribose 1-methylphosphonate 5-triphosphate synthase subunit PhnI: phnI (E2348C_4428); alpha-D-ribose 1-methylphosphonate 5-triphosphate synthase subunit PhnH: phnH (E2348C_4429); alpha-D-ribose 1-methylphosphonate 5-triphosphate synthase subunit PhnG: phnG (E2348C_4430).
* alpha-D-Ribose 1-methylphosphonate 5-triphosphate <=> alpha-D-Ribose 1-methylphosphonate 5-phosphate. alpha-D-Ribose 1-methylphosphonate 5-triphosphate + H2O <=> alpha-D-Ribose 1-methylphosphonate 5-phosphate + Diphosphate (R10186, EC 3.6.1.63). Catalysed by alpha-D-ribose 1-methylphosphonate 5-triphosphate diphosphatase: phnM (E2348C_4424).
* alpha-D-Ribose 1-methylphosphonate 5-phosphate <=> alpha-D-Ribose 1,2-cyclic phosphate 5-phosphate. alpha-D-Ribose 1-methylphosphonate 5-phosphate + S-Adenosyl-L-methionine + Reduced acceptor <=> alpha-D-Ribose 1,2-cyclic phosphate 5-phosphate + Methane + L-Methionine + 5'-Deoxyadenosine + Acceptor (R10204, EC 4.7.1.1). Catalysed by alpha-D-ribose 1-methylphosphonate 5-phosphate C-P lyase: phnJ (E2348C_4427).
* alpha-D-Ribose 1,2-cyclic phosphate 5-phosphate <=> D-Ribose 1,5-bisphosphate. alpha-D-Ribose 1,2-cyclic phosphate 5-phosphate + H2O <=> D-Ribose 1,5-bisphosphate (R10205, EC 3.1.4.55). Catalysed by phosphoribosyl 1,2-cyclic phosphate phosphodiesterase: phnP (E2348C_4421).
* D-Ribose 1,5-bisphosphate <=> 5-Phospho-alpha-D-ribose 1-diphosphate. D-Ribose 1,5-bisphosphate + ATP <=> 5-Phospho-alpha-D-ribose 1-diphosphate + ADP (R06836, EC 2.7.4.23). Catalysed by ribose 1,5-bisphosphokinase: phnN (E2348C_4423).
* (S)-Lactate <=> Lactoyl-CoA. Lactoyl-CoA + Propanoate <=> (S)-Lactate + Propanoyl-CoA (R01449, EC 2.8.3.1). Catalysed by propionate CoA-transferase: E2348C_4531.
* (R)-Lactate <=> Methylglyoxal. (R)-Lactate <=> Methylglyoxal + H2O (R09796, EC 4.2.1.130). Catalysed by D-lactate dehydratase / protein deglycase: hchA (E2348C_2078).
* Methylglyoxal <=> Pyruvate. Methylglyoxal + NAD+ + H2O <=> Pyruvate + NADH + H+ (R00203, EC 1.2.1.22). Catalysed by lactaldehyde dehydrogenase / glycolaldehyde dehydrogenase: aldA.
* Acetyl phosphate <=> Acetate. Acetyl phosphate + H2O <=> Acetate + Orthophosphate (R00317, EC 3.6.1.7). Catalysed by acylphosphatase: yccX (E2348C_0954).
* Pyruvate <=> Acetyl-CoA. Acetyl-CoA + Formate <=> CoA + Pyruvate (R00212, EC 2.3.1.54). Catalysed by formate C-acetyltransferase: pflB (E2348C_0896), tdcE (E2348C_3404).
* Pyruvate <=> (S)-Lactate. (S)-Lactate + NAD+ <=> Pyruvate + NADH + H+ (R00703, EC 1.1.1.27). Catalysed by L-lactate dehydrogenase: E2348C_4376.
* Pyruvate <=> (R)-Lactate. (R)-Lactate + NAD+ <=> Pyruvate + NADH + H+ (R00704, EC 1.1.1.28). Catalysed by D-lactate dehydrogenase (quinone): dld (E2348C_2280); D-lactate dehydrogenase: ldhA (E2348C_1542).
* Pyruvate <=> L-Cysteine. L-Cysteine + H2O <=> Hydrogen sulfide + Pyruvate + Ammonia (R00782, EC 4.4.1.13). Catalysed by cysteine-S-conjugate beta-lyase: metC; cysteine-S-conjugate beta-lyase: malY, E2348C_3083.
* L-Cystine <=> Thiocysteine. L-Cystine + H2O <=> Pyruvate + Ammonia + Thiocysteine (R02408, EC 4.4.1.13). Catalysed by cysteine-S-conjugate beta-lyase: metC; cysteine-S-conjugate beta-lyase: malY, E2348C_3083.
* L-Cysteate <=> 3-Sulfopyruvate. L-Cysteate + 2-Oxoglutarate <=> 3-Sulfopyruvate + L-Glutamate (R02433, EC 2.6.1.1). Catalysed by aspartate aminotransferase: aspC.
* D-Alanine <=> D-Alanyl-D-alanine. ATP + 2 D-Alanine <=> ADP + Orthophosphate + D-Alanyl-D-alanine (R01150, EC 6.3.2.4). Catalysed by D-alanine-D-alanine ligase: ddlB (E2348C_0097), ddlA (E2348C_0317).
* Pyruvate <=> Mercaptopyruvate. Mercaptopyruvate + Thioredoxin <=> Hydrogen sulfide + Pyruvate + Thioredoxin disulfide (R03105, EC 2.8.1.2). Catalysed by thiosulfate/3-mercaptopyruvate sulfurtransferase: sseA (E2348C_2804).
* L-Cysteine <=> D-Cysteine (R00903, EC 5.1.1.10). Catalysed by amino-acid racemase: ygeA.
* D-Cysteine <=> Pyruvate. D-Cysteine + H2O <=> Hydrogen sulfide + Ammonia + Pyruvate (R01874, EC 4.4.1.15). Catalysed by D-cysteine desulfhydrase: dcyD (E2348C_2037).
* Pyruvate <=> Acetate. Pyruvate + Ubiquinone + H2O <=> Acetate + Ubiquinol + CO2 (R03145, EC 1.2.5.1). Catalysed by pyruvate dehydrogenase (quinone): poxB (E2348C_0868).
* 3-Sulfinylpyruvate <=> 3-Sulfino-L-alanine. 3-Sulfino-L-alanine + 2-Oxoglutarate <=> 3-Sulfinylpyruvate + L-Glutamate (R02619, EC 2.6.1.1). Catalysed by aspartate aminotransferase: aspC.
* L-Cysteine + [Enzyme]-cysteine <=> [Enzyme]-S-sulfanylcysteine. [Enzyme]-cysteine + L-Cysteine <=> [Enzyme]-S-sulfanylcysteine + L-Alanine (R07460, EC 2.8.1.7). Catalysed by cysteine desulfurase: iscS (E2348C_2813).
* 3-Sulfino-L-alanine <=> Hypotaurine. 3-Sulfino-L-alanine <=> Hypotaurine + CO2 (R02466, EC 4.1.1.15). Catalysed by glutamate decarboxylase: gadB, gadA.
* Taurine <=> L-Cysteate. L-Cysteate <=> Taurine + CO2 (R01682, EC 4.1.1.15). Catalysed by glutamate decarboxylase: gadB, gadA.
* Pyruvate <=> (R)-Lactate. (R)-Lactate + Quinone <=> Pyruvate + Hydroquinone (R11591, EC 1.1.5.12). Catalysed by D-lactate dehydrogenase (quinone): dld.
* Mercaptopyruvate <=> L-Cysteine. L-Cysteine + 2-Oxoglutarate <=> Mercaptopyruvate + Glutamate (R00896, EC 2.6.1.1). Catalysed by aspartate aminotransferase: aspC.
* Methylglyoxal <=> Hydroxyacetone. Methylglyoxal + NADPH + H+ <=> Hydroxyacetone + NADP+ (R02528, EC 1.1.1.-). Catalysed by NADP-dependent alcohol dehydrogenase: yqhD (E2348C_3297).
* Methylglyoxal <=> Hydroxyacetone. Methylglyoxal + NADH + H+ <=> Hydroxyacetone + NAD+ (R10718, EC 1.1.1.-). Catalysed by methylglyoxal reductase: ydjG (E2348C_1898).
* Phosphoenolpyruvate <=> Pyruvate. Nucleoside triphosphate + Pyruvate <=> NDP + Phosphoenolpyruvate (R02320, EC 2.7.1.40). Catalysed by pyruvate kinase: pykF, pykA.
* Oxaloacetate <=> L-Aspartate. L-Aspartate + H2O + Oxygen <=> Oxaloacetate + Ammonia + Hydrogen peroxide (R00357, EC 1.4.3.16). Catalysed by L-aspartate oxidase: nadB.
* 2-Oxoglutarate <=> Succinyl-CoA. 2-Oxoglutarate + CoA + NAD+ <=> Succinyl-CoA + CO2 + NADH + H+ (R08549, EC 1.2.1.105). Catalysed by 2-oxoglutarate dehydrogenase E1 component: sucA, E2348C_4370; dihydrolipoyl dehydrogenase: lpd, E2348C_4372; 2-oxoglutarate dehydrogenase E2 component (dihydrolipoamide succinyltransferase): sucB, E2348C_4371.
* D-Glutamate <=> D-Glutamine. D-Glutamine + H2O <=> D-Glutamate + Ammonia (R01579, EC 3.5.1.2). Catalysed by glutaminase: ybaS, yneH.
* L-Glutamine <=> D-Glutamine (R00579, EC 5.1.1.10). Catalysed by amino-acid racemase: ygeA.
* 4-Hydroxybutanoic acid <=> Succinate semialdehyde. 4-Hydroxybutanoic acid + NAD+ <=> Succinate semialdehyde + NADH + H+ (R01644, EC 1.1.1.61). Catalysed by 4-hydroxybutyrate dehydrogenase / sulfolactaldehyde 3-reductase: E2348C_4180.
* 2-Methylprop-2-enoyl-CoA <=> (S)-3-Hydroxyisobutyryl-CoA. 2-Methylprop-2-enoyl-CoA + H2O <=> (S)-3-Hydroxyisobutyryl-CoA (R04224, EC 4.2.1.17). Catalysed by 3-hydroxyacyl-CoA dehydrogenase / enoyl-CoA hydratase / 3-hydroxybutyryl-CoA epimerase: fadJ; 3-hydroxyacyl-CoA dehydrogenase / enoyl-CoA hydratase / 3-hydroxybutyryl-CoA epimerase / enoyl-CoA isomerase: fadB.
* (S)-Methylmalonate semialdehyde <=> L-3-Aminoisobutanoate. L-3-Aminoisobutanoate + 2-Oxoglutarate <=> (S)-Methylmalonate semialdehyde + L-Glutamate (R04188, EC 2.6.1.22). Catalysed by 4-aminobutyrate aminotransferase / (S)-3-amino-2-methylpropionate transaminase / 5-aminovalerate transaminase: gabT.
* (9Z,12Z,15Z)-Octadecatrienoic acid <=> Phosphatidylcholine. Phosphatidylcholine + H2O <=> 1-Acyl-sn-glycero-3-phosphocholine + (9Z,12Z,15Z)-Octadecatrienoic acid (R07859, EC 3.1.1.4). Catalysed by phospholipase A1/A2: pldA (E2348C_4121).
* (9Z,12Z,15Z)-Octadecatrienoic acid <=> Phosphatidylcholine. Phosphatidylcholine + H2O <=> 2-Acyl-sn-glycero-3-phosphocholine + (9Z,12Z,15Z)-Octadecatrienoic acid (R07860, EC 3.1.1.32). Catalysed by phospholipase A1/A2: pldA.
* D-Phenylalanine <=> Phenylpyruvate. D-Phenylalanine + H2O + Quinone <=> Phenylpyruvate + Ammonia + Hydroquinone (R01374, EC 1.4.5.1). Catalysed by D-amino-acid dehydrogenase: dadA (E2348C_1308).
* L-Phenylalanine <=> N-Acetyl-L-phenylalanine. Acetyl-CoA + L-Phenylalanine <=> CoA + N-Acetyl-L-phenylalanine (R00693, EC 2.3.1.53). Catalysed by L-phenylalanine/L-methionine N-acetyltransferase: yhhY (E2348C_3686).
* L-Phenylalanine <=> 2-Phenylacetamide. L-Phenylalanine + Oxygen <=> 2-Phenylacetamide + CO2 (R00698, EC 1.11.1.21). Catalysed by catalase-peroxidase: katG (E2348C_4251).
* Mandelonitrile <=> Prunasin. Prunasin + H2O <=> Mandelonitrile + D-Glucose (R02558, EC 3.2.1.21). Catalysed by beta-glucosidase: bglX (E2348C_2279).
* Prunasin <=> Amygdalin. Prunasin + D-Glucose <=> Amygdalin + H2O (R02985, EC 3.2.1.21). Catalysed by beta-glucosidase: bglX.
* Quercetin <=> Isoquercitrin. Isoquercitrin + H2O <=> Quercetin + beta-D-Glucose (R13065, EC 3.2.1.21). Catalysed by beta-glucosidase: bglX.
* 4-Coumaryl alcohol <=> p-Hydroxyphenyl lignin (R04007, EC 1.11.1.21). Catalysed by catalase-peroxidase: katG.
* Coniferyl alcohol <=> Guaiacyl lignin (R02596, EC 1.11.1.21). Catalysed by catalase-peroxidase: katG.
* Sinapyl alcohol <=> Syringyl lignin (R03919, EC 1.11.1.21). Catalysed by catalase-peroxidase: katG.
* Itaconate <=> Itaconyl-CoA. ATP + Itaconate + CoA <=> ADP + Orthophosphate + Itaconyl-CoA (R02404, EC 6.2.1.5). Catalysed by succinyl-CoA synthetase alpha subunit: sucD, E2348C_4374; succinyl-CoA synthetase beta subunit: sucC, E2348C_4373.
* Glycerone phosphate <=> Methylglyoxal. Glycerone phosphate <=> Methylglyoxal + Orthophosphate (R01016, EC 4.2.3.3). Catalysed by methylglyoxal synthase: mgsA (E2348C_0949).
* D-Ribulose 5-phosphate <=> D-Ribulose. ATP + D-Ribulose <=> ADP + D-Ribulose 5-phosphate (R01526, EC 2.7.1.16). Catalysed by L-ribulokinase: araB (E2348C_0064).
* GTP <=> GMP. GTP + H2O <=> GMP + Diphosphate (R00426, EC 3.6.1.9). Catalysed by nucleoside triphosphate diphosphatase: mazG.
* GTP <=> Guanosine 3'-diphosphate 5'-triphosphate. ATP + GTP <=> AMP + Guanosine 3'-diphosphate 5'-triphosphate (R00429, EC 2.7.6.5). Catalysed by GTP pyrophosphokinase: relA (E2348C_3051); GTP diphosphokinase / guanosine-3',5'-bis(diphosphate) 3'-diphosphatase: spoT (E2348C_3914).
* Guanosine 3'-diphosphate 5'-triphosphate <=> Guanosine 3',5'-bis(diphosphate). Guanosine 3'-diphosphate 5'-triphosphate + H2O <=> Guanosine 3',5'-bis(diphosphate) + Orthophosphate (R03409, EC 3.6.1.11, 3.6.1.40). Catalysed by exopolyphosphatase / guanosine-5'-triphosphate,3'-diphosphate pyrophosphatase: ppx (E2348C_2727), gpp (E2348C_4079).
* Guanosine 3',5'-bis(diphosphate) <=> GDP. Guanosine 3',5'-bis(diphosphate) + H2O <=> GDP + Diphosphate (R00336, EC 3.1.7.2). Catalysed by GTP diphosphokinase / guanosine-3',5'-bis(diphosphate) 3'-diphosphatase: spoT.
* GDP <=> GTP. GTP + Pyruvate <=> GDP + Phosphoenolpyruvate (R00430, EC 2.7.1.40). Catalysed by pyruvate kinase: pykF, pykA.
* GTP <=> 3',5'-Cyclic GMP. GTP <=> 3',5'-Cyclic GMP + Diphosphate (R00434, EC 4.6.1.1). Catalysed by adenylate cyclase, class 1: cyaA (E2348C_4104).
* GMP <=> Guanosine. ATP + Guanosine <=> ADP + GMP (R01228, EC 2.7.1.73). Catalysed by inosine kinase: gsk (E2348C_0412).
* Guanine <=> GMP. GMP + Diphosphate <=> Guanine + 5-Phospho-alpha-D-ribose 1-diphosphate (R01229, EC 2.4.2.22, 2.4.2.8). Catalysed by hypoxanthine phosphoribosyltransferase: hpt (E2348C_0128); xanthine phosphoribosyltransferase: gpt (E2348C_0231).
* Xanthine <=> Xanthosine 5'-phosphate. Xanthosine 5'-phosphate + Diphosphate <=> Xanthine + 5-Phospho-alpha-D-ribose 1-diphosphate (R02142, EC 2.4.2.22, 2.4.2.8). Catalysed by hypoxanthine phosphoribosyltransferase: hpt; xanthine phosphoribosyltransferase: gpt.
* Xanthosine 5'-phosphate <=> Xanthosine. Xanthosine 5'-phosphate + H2O <=> Xanthosine + Orthophosphate (R02719, EC 3.1.3.5). Catalysed by 5'-nucleotidase: nagD; 5'/3'-nucleotidase: surE; 5'-nucleotidase / UDP-sugar diphosphatase: ushA.
* Xanthosine <=> Xanthine. Xanthosine + Orthophosphate <=> Xanthine + alpha-D-Ribose 1-phosphate (R02297, EC 2.4.2.1). Catalysed by purine-nucleoside phosphorylase: xapA; purine-nucleoside phosphorylase: deoD; purine/pyrimidine-nucleoside phosphorylase: yaiE.
* dGTP <=> dGMP. dGTP + H2O <=> dGMP + Diphosphate (R01855, EC 3.6.1.-). Catalysed by XTP/dITP diphosphohydrolase: rdgB (E2348C_3207).
* dGTP <=> Deoxyguanosine. dGTP + H2O <=> Deoxyguanosine + Triphosphate (R01856, EC 3.1.5.1). Catalysed by dGTPase: dgt (E2348C_0167).
